One subsystem of SRR9275515.asm1 (Gibbons-Lab/2021_microbiome_course_data), a genome-scale metabolic model of an organism or community that the file does not name: 20 reactions and 22 genes.
The model file names no subsystems; reactions are grouped by the subsystem or pathway that their identifiers have in BiGG, VMH, KEGG or MetaCyc, so a group may be only a fragment of its pathway.

- D-Erythrose 4-phosphate + H2O + Phosphoenolpyruvate -> 2-Dehydro-3-deoxy-D-arabino-heptonate 7-phosphate + Phosphate in the cytosol. 3-deoxy-D-arabino-heptulosonate 7-phosphate synthetase (EC 2.5.1.54), encoded by k141_26_341 or k141_26_342. Rhea 14717, 14718; KEGG R01826; MetaNetX MNXR97218.
- 2-Dehydro-3-deoxy-D-arabino-heptonate 7-phosphate -> 3-Dehydroquinate + Phosphate in the cytosol. 3-dehydroquinate synthase (EC 4.2.3.4), encoded by k141_12_53. Rhea 21968, 21969; KEGG R03083; MetaNetX MNXR97447.
- 3-Dehydroquinate -> 3-Dehydroshikimate + H2O in the cytosol. 3-dehydroquinate dehydratase, irreversible (EC 4.2.1.10), encoded by k141_12_53 or k141_12_54 or k141_16_64. Rhea 21096, 21097; KEGG R03084; MetaNetX MNXR97449.
- 3-Dehydroshikimate + H+ + Nicotinamide adenine dinucleotide phosphate - reduced <-> Nicotinamide adenine dinucleotide phosphate + Shikimate in the cytosol. Shikimate dehydrogenase (EC 1.1.1.25, 1.1.1.282), encoded by k141_12_194 or k141_12_53. Rhea 17737, 17738; KEGG R02413; MetaNetX MNXR104378.
- ATP + Shikimate -> ADP + H+ + Shikimate 5-phosphate in the cytosol. Shikimate kinase (EC 2.7.1.71), encoded by k141_12_53. Rhea 13121, 13122; KEGG R02412; MetaNetX MNXR104379.
- Phosphoenolpyruvate + Shikimate 5-phosphate <-> 5-O-(1-Carboxyvinyl)-3-phosphoshikimate + Phosphate in the cytosol. 3-phosphoshikimate 1-carboxyvinyltransferase (EC 2.5.1.19), encoded by k141_12_32 or k141_12_53 or k141_27_126. Rhea 21256, 21257; KEGG R03460; MetaNetX MNXR103226.
- 5-O-(1-Carboxyvinyl)-3-phosphoshikimate -> Chorismate + Phosphate in the cytosol. Chorismate synthase (EC 4.2.3.5), encoded by k141_12_52. Rhea 21020, 21021; KEGG R01714; MetaNetX MNXR96709.
- Chorismate + L-Glutamine -> Anthranilate + L-Glutamate + H+ + Pyruvate in the cytosol. Anthranilate synthase (EC 4.1.3.27), encoded by k141_12_141 or k141_24_46 or (k141_12_141 and k141_24_46) or (k141_12_141 and k141_27_81). Rhea 21732, 21733; KEGG R00986; MetaNetX MNXR95843.
- Anthranilate + 5-Phospho-alpha-D-ribose 1-diphosphate -> Diphosphate + N-(5-Phospho-D-ribosyl)anthranilate in the cytosol. Anthranilate phosphoribosyltransferase (EC 2.4.2.18), encoded by k141_12_141 or k141_24_46 or k141_27_81. Rhea 11768, 11769; KEGG R01073; MetaNetX MNXR95842.
- N-(5-Phospho-D-ribosyl)anthranilate -> 1-(2-Carboxyphenylamino)-1-deoxy-D-ribulose 5-phosphate in the cytosol. Phosphoribosylanthranilate isomerase (irreversible) (EC 5.3.1.24), encoded by k141_27_191. Rhea 21540, 21541; KEGG R03509; MetaNetX MNXR103156.
- 1-(2-Carboxyphenylamino)-1-deoxy-D-ribulose 5-phosphate + H+ -> C'-(3-Indolyl)-glycerol 3-phosphate + CO2 + H2O in the cytosol. Indole-3-glycerol-phosphate synthase (EC 4.1.1.48), encoded by k141_12_142 or k141_24_46. Rhea 23476, 23477; KEGG R03508; MetaNetX MNXR100814.
- C'-(3-Indolyl)-glycerol 3-phosphate + L-Serine -> Glyceraldehyde 3-phosphate + H2O + L-Tryptophan in the cytosol. Tryptophan synthase (indoleglycerol phosphate) (EC 4.2.1.20), encoded by k141_12_142 or k141_12_143 or (k141_12_142 and k141_12_143). Rhea 10532, 10533; KEGG R02722; MetaNetX MNXR104343.
- C'-(3-Indolyl)-glycerol 3-phosphate -> Glyceraldehyde 3-phosphate + Indole in the cytosol. Tryptophan synthase (indoleglycerol phosphate) (EC 4.1.2.8, 4.2.1.20), encoded by k141_12_142 or k141_12_143 or (k141_12_142 and k141_12_143). Rhea 14081, 14082; KEGG R02340; MetaNetX MNXR99889.
- Indole + L-Serine -> H2O + L-Tryptophan in the cytosol. Tryptophan synthase (indole) (EC 4.2.1.122, 4.2.1.20), encoded by k141_12_142 or (k141_12_142 and k141_12_143). Rhea 26434, 26435; KEGG R00674; MetaNetX MNXR104946.
- 2-Oxoglutarate + L-Phenylalanine <-> L-Glutamate + Phenylpyruvate in the cytosol. Phenylalanine transaminase (EC 2.6.1.1, 2.6.1.5, 2.6.1.57, 2.6.1.9), encoded by k141_12_187 or k141_27_195 or k141_27_316 or k141_28_58 or k141_28_8. Rhea 25152, 25153; KEGG R00694; MetaNetX MNXR126234.
- 2-Oxoglutarate + L-Tyrosine <-> 3-(4-Hydroxyphenyl)pyruvate + L-Glutamate in the cytosol. Tyrosine transaminase (EC 2.6.1.1, 2.6.1.5, 2.6.1.57, 2.6.1.9), encoded by k141_12_187 or k141_27_195 or k141_27_316 or k141_28_58 or k141_28_8. Rhea 15093, 15094; KEGG R00734; MetaNetX MNXR105000.
- 3-(4-Hydroxyphenyl)pyruvate + L-Glutamate -> 2-Oxoglutarate + L-Tyrosine in the cytosol. Tyrosine transaminase  irreversible (EC 2.6.1.1, 2.6.1.5, 2.6.1.57, 2.6.1.9), encoded by k141_28_8. Rhea 15093, 15094; KEGG R00734; MetaNetX MNXR105000.
- Chorismate -> Prephenate in the cytosol. Chorismate mutase (EC 5.4.99.5), encoded by k141_16_51. Rhea 13897, 13898; KEGG R01715; MetaNetX MNXR96708.
- Nicotinamide adenine dinucleotide + Prephenate -> 3-(4-Hydroxyphenyl)pyruvate + CO2 + Nicotinamide adenine dinucleotide - reduced in the cytosol. Prephenate dehydrogenase (EC 1.3.1.12), encoded by k141_16_51 or k141_27_126. Rhea 13869, 13870; KEGG R01728; MetaNetX MNXR103121.
- H+ + Prephenate -> CO2 + H2O + Phenylpyruvate in the cytosol. Prephenate dehydratase (EC 4.2.1.51, 4.2.1.91), encoded by k141_27_127. Rhea 21648, 21649; KEGG R01373; MetaNetX MNXR126086.

Genes: k141_12_141, k141_24_46, k141_27_81, k141_16_51, k141_12_52, k141_26_341, k141_26_342, k141_12_53, k141_12_54, k141_16_64, k141_12_142, k141_12_187, k141_27_195, k141_27_316, k141_28_58, k141_28_8, k141_27_126, k141_27_127, k141_27_191, k141_12_32, k141_12_194, k141_12_143

Subsystem: Tyrosine, Tryptophan, and Phenylalanine Metabolism